TCA cycle in Mus musculus
Subsystem of mitoMAP (inclusive Mouse-GEM GPR patch) (james-os/Metabolic-pipeline), a genome-scale metabolic model of Mus musculus. It holds 10 reactions and 35 genes.

1. PDHm Pyruvate + CoA + NAD+ --> Acetyl-CoA + CO2 + NADH + H+ (PDHm), EC 1.2.1, 1.2.1.51, 1.2.4.1
   CoA + NAD + Pyruvate => Acetyl-CoA + CO2 + NADH  (mitochondrion)
   Genes: (Pdha1 and Pdhb and Dlat and Dld and Pdhx) or (ENSG00000131828 and ENSG00000168291 and ENSG00000150768 and ENSG00000091140)

2. CSm Acetyl-CoA + H2O + Oxaloacetate --> Citrate + CoA (CSm), EC 2.3.3.1, 2.3.3.16, 2.3.3.3
   Acetyl-CoA + H2O + Oxaloacetate => Citrate + CoA + H  (mitochondrion)
   Genes: Cs or ENSG00000062485

3. ACONTm Citrate -> Isocitrate (ACONTm), EC 4.2.1.3
   Citrate <=> Isocitrate  (mitochondrion)
   Genes: Aco2 or ENSG00000100412

4. ICDHxm Isocitrate + NAD(+) = 2-oxoglutarate + CO(2) + NADH (ICDHxm), EC 1.1.1.286, 1.1.1.41
   Isocitrate + NAD => 2-Oxoglutarate + CO2 + NADH  (mitochondrion)
   Genes: (Idh3a and Idh3b and Idh3g) or (ENSG00000166411 and ENSG00000101365 and ENSG00000067829)
   Evidence: PMID 27049945

5. ICDHyrm Isocitrate + NADP(+) -> 2-oxoglutarate + CO(2) + NADPH (ICDHyrm)
   Isocitrate + NADP <=> 2-Oxoglutarate + CO2 + NADPH  (mitochondrion)
   Genes: Idh2 or ENSG00000182054
   Evidence: PMID 27049945

6. AKGDm 2-Oxoglutarate + CoA + NAD+ --> Succinyl-CoA + CO2 + NADH + H+ (AKGDm), EC 1.2.1.52, 1.2.4.2, 1.8.1.4
   2-Oxoglutarate + CoA + NAD => CO2 + NADH + Succinyl-CoA  (mitochondrion)
   Genes: (Ogdh and Dlst and Dld) or (ENSG00000105953 and ENSG00000119689 and ENSG00000091140)

7. SUCOAS1m GTP + Succinate + CoA --> GDP + Orthophosphate + Succinyl-CoA (SUCOAS1m), EC 6.2.1.4
   CoA + GTP + Succinate <=> GDP + Orthophosphate + Succinyl-CoA  (mitochondrion)
   Genes: (Suclg1 and Suclg2 and Sucla2) or (ENSG00000163541 and ENSG00000172340)

8. SUCOASm ATP + Succinate + CoA --> ADP + Orthophosphate + Succinyl-CoA (SUCOASm), EC 6.2.1.5
   ATP + CoA + Succinate <=> ADP + Orthophosphate + Succinyl-CoA  (mitochondrion)
   Genes: ((Sucla2 or ENSG00000136143) or Suclg1) or Suclg2

9. FUMm Fumarate + H2O --> (S)-Malate (FUMm), EC 4.2.1.2
   Fumarate + H2O <=> (S)-Malate  (mitochondrion)
   Genes: Fh1 or ENSG00000091483

10. MDHm (S)-Malate + NAD+ --> Oxaloacetate + NADH + H+ (MDHm), EC 1.1.1.299, 1.1.1.37
   (S)-Malate + NAD <=> H + NADH + Oxaloacetate  (mitochondrion)
   Genes: Mdh2 or ENSG00000146701

Genes: Pdha1, Pdhb, Dlat, Dld, Pdhx, ENSG00000131828, ENSG00000168291, ENSG00000150768, ENSG00000091140, Cs, ENSG00000062485, Aco2, ENSG00000100412, Idh3a, Idh3b, Idh3g, ENSG00000166411, ENSG00000101365, ENSG00000067829, Idh2, ENSG00000182054, Ogdh, Dlst, ENSG00000105953, ENSG00000119689, Suclg1, Suclg2, Sucla2, ENSG00000163541, ENSG00000172340, ENSG00000136143, Fh1, ENSG00000091483, Mdh2, ENSG00000146701